One subsystem of AGORA 1.03 Bacillus thermoamylovorans, a genome-scale metabolic model of Bacillus thermoamylovorans: 4 reactions and 4 genes.

- Adenine + 5-Phospho-alpha-D-ribose 1-diphosphate => AMP + Diphosphate in the cytosol. Adenine Phosphoribosyltransferase (EC 2.4.2.7, 2.4.2.8), encoded by g.239847.CDS.2014.
- Guanine + 5-Phospho-alpha-D-ribose 1-diphosphate => GMP + Diphosphate in the cytosol. Guanine Phosphoribosyltransferase (EC 2.4.2.22, 2.4.2.7, 2.4.2.8), encoded by g.239847.CDS.743.
- Hypoxanthine + 5-Phospho-alpha-D-ribose 1-diphosphate => IMP + Diphosphate in the cytosol. Hypoxanthine Phosphoribosyltransferase (Hypoxanthine) (EC 2.4.2.8), encoded by g.239847.CDS.743.
- 5-Phospho-alpha-D-ribose 1-diphosphate + uracil => Diphosphate + UMP in the cytosol. uracil phosphoribosyltransferase (EC 2.4.2.9), encoded by (g.239847.CDS.3130 or g.239847.CDS.1195) and g.239847.CDS.1195.

Genes: g.239847.CDS.2014, g.239847.CDS.743, g.239847.CDS.3130, g.239847.CDS.1195

Subsystem: Nucleotide salvage pathway